Model Exported from COBRA Toolbox (emilpaulitz/PCM): MetaCyc:salicylate biosynthesis II
Organism: an organism or community that the file does not name
4 reactions and 2 genes.

reaction | equation | compartment | EC | gene rule | PMID
R01717_EXP_1: chorismate hydroxymutase | 2 H+, proton + Chorismate + 2.85024 prot_Q9M9V6 → Isochorismate | chloroplast | 5.4.4.2 | At1g18870 | -
R01717_REV_EXP_1: chorismate hydroxymutase (reversible) | Isochorismate + 9.62747 prot_Q9M9V6 → 2 H+, proton + Chorismate | chloroplast | 5.4.4.2 | At1g18870 | -
R01717_EXP_2: chorismate hydroxymutase | 2 H+, proton + Chorismate + 2.85887 prot_Q9S7H8 → Isochorismate | chloroplast | 5.4.4.2 | At1g74710 | -
R01717_REV_EXP_2: chorismate hydroxymutase (reversible) | Isochorismate + 9.65664 prot_Q9S7H8 → 2 H+, proton + Chorismate | chloroplast | 5.4.4.2 | At1g74710 | -

Genes: At1g18870, At1g74710